blankName (saracardoso/Metabolic_Models): Pantothenate and CoA biosynthesis
Organism: Homo sapiens
19 reactions and 15 genes.

1. MAR04715, EC 2.7.1.33, 2.7.1.34
   ATP + pantetheine => ADP + H+ + phosphopantetheine  (mitochondria)
   Genes: PANK3 or PANK2 or PANK1 or PANK4
   Evidence: PMID 13163064, 15105273, 15659606 Closed in the default model.

2. MAR04734, EC 2.7.7.3
   ATP + H+ + phosphopantetheine => dephospho-CoA + PPi  (mitochondria)
   Genes: COASY
   Evidence: PMID 11923312, 11994049, 13163064, 15893380

3. MAR04058, EC 2.7.1.24
   ATP + dephospho-CoA => ADP + CoA + H+  (mitochondria)
   Genes: COASY
   Evidence: PMID 11923312, 11994049, 13163064, 15893380

4. MAR04731, EC 2.7.1.33
   (R)-4-phosphopantothenoyl-cysteine + ADP + H+ <=> ATP + N-pantothenoylcysteine  (mitochondria)
   Genes: PANK3 or PANK2 or PANK1 or PANK4
   Evidence: PMID 10625688, 13630913, 15105273, 15659606, 16040613

5. MAR04733, EC 4.1.1.36
   (R)-4-phosphopantothenoyl-cysteine + H+ => CO2 + phosphopantetheine  (mitochondria)
   Genes: PPCDC
   Evidence: PMID 11923312, 13630913, 15893380, 4459135, 6061681

6. MAR07731, EC 3.1.3.2
   CoA + H2O => dephospho-CoA + Pi  (lysosome)
   Genes: ACP2

7. MAR03871, EC 2.7.1.24
   ATP + dephospho-CoA => ADP + CoA + H+  (cytosol)
   Genes: COASY
   Evidence: PMID 11923312, 11994049, 13163064, 15893380

8. MAR04498, EC 3.1.4.14
   [ACP] + H2O => apo-[ACP] + H+ + phosphopantetheine  (cytosol)
   Evidence: PMID 220505, 5671058 Closed in the default model.

9. MAR04500, EC 2.7.8.-
   apo-[ACP] + CoA => [ACP] + H+ + PAP  (cytosol)
   Genes: AASDHPPT
   Evidence: PMID 12815048, 4561013 Closed in the default model.

10. MAR04727, EC 2.7.7.3
   ATP + H+ + phosphopantetheine <=> dephospho-CoA + PPi  (cytosol)
   Genes: COASY
   Evidence: PMID 11923312, 11994049, 13163064, 15893380

11. MAR04732, EC 3.6.1.9
   dephospho-CoA + H2O => AMP + 2 H+ + phosphopantetheine  (cytosol)
   Genes: ENPP3 or ENPP1
   Evidence: PMID 11579996, 11946484 Closed in the default model.

12. MAR08792
   H2O + phosphopantetheine => pantetheine + Pi  (cytosol) Closed in the default model.

13. MAR04714, EC 2.7.1.33, 2.7.1.34
   ATP + pantetheine => ADP + H+ + phosphopantetheine  (cytosol)
   Genes: PANK3 or PANK2 or PANK1 or PANK4
   Evidence: PMID 13163064, 15105273, 15659606 Closed in the default model.

14. MAR04717, EC 3.5.1.92
   H2O + pantetheine => cysteamine + pantothenate  (cytosol)
   Genes: VNN1 or VNN2
   Evidence: PMID 13163064 Closed in the default model.

15. MAR04718, EC 2.7.1.33
   ATP + pantothenate => ADP + D-4-phosphopantothenate + H+  (cytosol)
   Genes: PANK3 or PANK2 or PANK1 or PANK4
   Evidence: PMID 10625688, 11923312, 13630913, 15105273, 15659606, 15893380, 16040613, 17242360, 2995137, 2999132, 4337331, 7084227

16. MAR04723, EC 6.3.2.5
   CTP + cysteine + D-4-phosphopantothenate => (R)-4-phosphopantothenoyl-cysteine + CMP + H+ + PPi  (cytosol)
   Genes: PPCS
   Evidence: PMID 11923312, 12906824, 15893380

17. MAR04725, EC 4.1.1.36
   (R)-4-phosphopantothenoyl-cysteine + H+ => CO2 + phosphopantetheine  (cytosol)
   Genes: PPCDC
   Evidence: PMID 11923312, 13630913, 15893380, 4459135, 6061681

18. MAR04730, EC 2.7.1.33
   (R)-4-phosphopantothenoyl-cysteine + ADP + H+ <=> ATP + N-pantothenoylcysteine  (cytosol)
   Genes: PANK3 or PANK2 or PANK1 or PANK4
   Evidence: PMID 10625688, 13630913, 15105273, 15659606, 16040613

19. MAR04716, EC 4.1.1.30
   H+ + N-pantothenoylcysteine => CO2 + pantetheine  (cytosol)
   Genes: GCDH or SYCE2
   Evidence: PMID 13163064 Closed in the default model.